One subsystem of Path2Models BMID000000140392, a genome-scale metabolic model of Desulfomicrobium baculatum (strain DSM 4028 / VKM B-1378): 31 reactions and 58 genes.
The model assigns no subsystems; reactions are grouped by the KEGG pathway of their KEGG reaction, so a group may be only a fragment of its pathway. Arrows are two-way because the pipeline did not curate directions.

1. 5-phosphoribosylamine:diphosphate phospho-alpha-D-ribosyltransferase (glutamate-amidating), EC 2.4.2.14
   H2O + L-glutamine zwitterion + 5-phosphoribosyl diphosphate ⇌ diphosphate(3-) + 5-phosphonato-D-ribosylaminium(1-) + L-glutamate  (intracellular)
   Genes: Dbac_3212 or MetaCyc_GI50_3278_MONOMER

2. hydrogen-carbonate:L-glutamine amido-ligase (ADP-forming, carbamate-phosphorylating), EC 6.3.5.5
   H2O + 2 ATP + L-glutamine zwitterion + bicarbonate ⇌ 2 H(+) + carbamoyl phosphate(2-) + 2 ADP + L-glutamate + phosphate  (intracellular)
   Genes: Dbac_0133 or Dbac_3211 or MetaCyc_GI50_135_MONOMER or MetaCyc_GI50_898_MONOMER or MetaCyc_GI50_2205_MONOMER or MetaCyc_GI50_3277_MONOMER

3. carbamoyl-phosphate:L-aspartate carbamoyltransferase, EC 2.1.3.2
   H(+) + N-carbamoyl-L-aspartate(2-) + phosphate ⇌ carbamoyl phosphate(2-) + L-aspartate(1-)  (intracellular)
   Genes: Dbac_3093 or MetaCyc_GI50_3158_MONOMER

4. IMP:L-aspartate ligase (GDP-forming), EC 6.3.4.4
   H(+) + IMP(2-) + L-aspartate(1-) + GTP ⇌ 2 H(+) + GDP(2-) + N(6)-(1,2-dicarboxylatoethyl)-AMP(4-) + phosphate  (intracellular)
   Genes: Dbac_3019 or MetaCyc_GI50_3084_MONOMER

5. N6-(1,2-dicarboxyethyl)AMP AMP-lyase (fumarate-forming), EC 4.3.2.2
   AMP + fumarate(2-) ⇌ N(6)-(1,2-dicarboxylatoethyl)-AMP(4-)  (intracellular)
   Genes: Dbac_3102 or MetaCyc_GI50_3167_MONOMER

6. L-aspartate:L-glutamine amido-ligase (AMP-forming), EC 6.3.5.4
   H2O + ATP + L-glutamine zwitterion + L-aspartate(1-) ⇌ H(+) + diphosphate(3-) + AMP + L-asparagine zwitterion + L-glutamate  (intracellular)
   Genes: Dbac_0125 or Dbac_2388 or Dbac_3261 or Dbac_3330 or Dbac_0597 or Dbac_0617 or Dbac_1371 or Dbac_1640 or MetaCyc_GI50_127_MONOMER or MetaCyc_GI50_2435_MONOMER or MetaCyc_GI50_3327_MONOMER

7. L-Asparagine amidohydrolase, EC 3.5.1.1, 3.5.1.38, 3.5.5.4
   NH4(+) + L-aspartate(1-) ⇌ L-asparagine zwitterion + H2O  (intracellular)
   Genes: Dbac_3330 or Dbac_0125 or Dbac_2388 or Dbac_3261 or MetaCyc_GI50_3396_MONOMER

8. L-aspartate:ammonia ligase (AMP-forming), EC 6.3.1.1, 6.3.5.4
   H(+) + diphosphate(3-) + AMP + L-asparagine zwitterion ⇌ NH4(+) + ATP + L-aspartate(1-)  (intracellular)
   Genes: Dbac_0125 or Dbac_2388 or Dbac_3261 or Dbac_3330 or MetaCyc_GI50_127_MONOMER or MetaCyc_GI50_2435_MONOMER or MetaCyc_GI50_3327_MONOMER

9. L-Aspartic acid:oxygen oxidoreductase (deaminating), EC 1.4.3.15, 1.4.3.16, 1.4.3.2
   H2O + dioxygen + L-aspartate(1-) ⇌ NH4(+) + hydrogen peroxide + oxaloacetate  (intracellular)
   Genes: Dbac_0686

10. L-Aspartate ammonia-lyase, EC 3.5.1.38, 4.3.1.1
   NH4(+) + fumarate(2-) ⇌ L-aspartate(1-)  (intracellular)
   Genes: Dbac_3455 or MetaCyc_GI50_3530_MONOMER

11. L-Aspartate:2-oxoglutarate aminotransferase, EC 2.6.1.1
   oxaloacetate + L-glutamate ⇌ 2-oxoglutarate + L-aspartate(1-)  (intracellular)
   Genes: Dbac_2987 or Dbac_3303 or MetaCyc_GI50_3051_MONOMER

12. L-Glutamate:NADP+ oxidoreductase (transaminating), EC 1.4.1.13
   H(+) + 2-oxoglutarate + L-glutamine zwitterion + NADPH ⇌ NADP(+) + 2 L-glutamate  (intracellular)
   Genes: Dbac_0597 or Dbac_0617 or Dbac_1371 or Dbac_1640 or Dbac_2987 or Dbac_3303 or Dbac_3443 or Dbac_0125 or Dbac_2388 or Dbac_3261 or MetaCyc_GI50_639_MONOMER or MetaCyc_GI50_1407_MONOMER

13. L-glutamate:NAD+ oxidoreductase (transaminating), EC 1.4.1.14
   H(+) + NADH(2-) + 2-oxoglutarate + L-glutamine zwitterion ⇌ NAD(+) + 2 L-glutamate  (intracellular)
   Genes: Dbac_0597 or Dbac_0617 or Dbac_1371 or Dbac_1640 or Dbac_2987 or Dbac_3303 or Dbac_3443 or Dbac_0125 or Dbac_2388 or Dbac_3261 or MetaCyc_GI50_639_MONOMER or MetaCyc_GI50_1407_MONOMER

14. L-Glutamate:NADP+ oxidoreductase (deaminating), EC 1.4.1.13, 1.4.1.2, 1.4.1.3, 1.4.1.4
   H2O + NADP(+) + L-glutamate ⇌ H(+) + NH4(+) + 2-oxoglutarate + NADPH  (intracellular)
   Genes: Dbac_3443 or Dbac_0597 or Dbac_0617 or Dbac_1371 or Dbac_1640 or Dbac_2987 or Dbac_3303 or MetaCyc_GI50_639_MONOMER or MetaCyc_GI50_1407_MONOMER or MetaCyc_GI50_3514_MONOMER

15. 4-aminobutanoate:2-oxoglutarate aminotransferase, EC 2.6.1.19
   4-oxobutanoate + L-glutamate ⇌ 4-aminobutanoate + 2-oxoglutarate  (intracellular)
   Genes: Dbac_2000 or MetaCyc_GI50_2045_MONOMER

16. 4-aminobutyrate transaminase (pyruvate dependent), EC 2.6.1.-, 2.6.1.96
   4-oxobutanoate + L-alanine zwitterion ⇌ 4-aminobutanoate + pyruvate  (intracellular)
   Genes: Dbac_2000

17. L-Alanine:NAD+ oxidoreductase (deaminating), EC 1.4.1.1
   H2O + L-alanine zwitterion + NAD(+) ⇌ H(+) + NADH(2-) + NH4(+) + pyruvate  (intracellular)
   Genes: Dbac_3071 or MetaCyc_GI50_3136_MONOMER

18. Succinate-semialdehyde:NAD+ oxidoreductase, EC 1.2.1.16, 1.2.1.24
   2 H(+) + NADH(2-) + succinate(2-) ⇌ 4-oxobutanoate + H2O + NAD(+)  (intracellular)
   Genes: Dbac_2142 or MetaCyc_GI50_2187_MONOMER

19. (S)-1-pyrroline-5-carboxylate:NAD+ oxidoreductase, EC 1.5.1.-, 1.5.1.12
   2 H2O + (S)-1-pyrroline-5-carboxylate + NAD(+) ⇌ H(+) + NADH(2-) + L-glutamate  (intracellular)
   Genes: Dbac_3209

20. L-Glutamate:ammonia ligase (ADP-forming), EC 6.3.1.2
   H(+) + L-glutamine zwitterion + ADP + phosphate ⇌ NH4(+) + ATP + L-glutamate  (intracellular)
   Genes: Dbac_1496 or Dbac_2819 or MetaCyc_GI50_1535_MONOMER or MetaCyc_GI50_2880_MONOMER

21. (S)-1-pyrroline-5-carboxylate:NADP+ oxidoreductase, EC 1.5.1.12
   2 H2O + (S)-1-pyrroline-5-carboxylate + NADP(+) ⇌ H(+) + NADPH + L-glutamate  (intracellular)
   Genes: Dbac_3209 or MetaCyc_GI50_3275_MONOMER

22. L-glutamine:D-fructose-6-phosphate isomerase (deaminating), EC 2.6.1.16
   L-glutamine zwitterion + beta-D-fructofuranose 6-phosphate(2-) ⇌ 2-ammonio-2-deoxy-D-glucopyranose 6-phosphate(1-) + L-glutamate  (intracellular)
   Genes: Dbac_2833 or MetaCyc_GI50_2894_MONOMER

23. L-glutamate:NAD+ oxidoreductase (deaminating), EC 1.4.1.2, 1.4.1.3, 1.4.1.4
   H2O + NAD(+) + L-glutamate ⇌ H(+) + NADH(2-) + NH4(+) + 2-oxoglutarate  (intracellular)
   Genes: Dbac_3443 or Dbac_0597 or Dbac_0617 or Dbac_1371 or Dbac_1640 or Dbac_2987 or Dbac_3303

24. L-Alanine:2-oxoglutarate aminotransferase, EC 2.6.1.2
   pyruvate + L-glutamate ⇌ 2-oxoglutarate + L-alanine zwitterion  (intracellular)
   Genes: Dbac_3071 or Dbac_2987 or Dbac_3303

25. L-Alanine:glyoxylate aminotransferase, EC 2.6.1.44
   pyruvate + glycine ⇌ L-alanine zwitterion + glyoxylate  (intracellular)
   Genes: Dbac_3071

26. L-alanine:oxaloacetate aminotransferase, EC 2.6.1.12
   pyruvate + L-aspartate(1-) ⇌ L-alanine zwitterion + oxaloacetate  (intracellular)
   Genes: Dbac_3071

27. L-Glutamine amidohydrolase, EC 1.4.1.13, 1.4.7.1, 3.5.1.2, 3.5.1.38, 4.3.3.6, 6.3.5.4, 6.3.5.5
   H2O + L-glutamine zwitterion ⇌ NH4(+) + L-glutamate  (intracellular)
   Genes: Dbac_1496 or Dbac_2819 or MetaCyc_GI50_135_MONOMER or MetaCyc_GI50_639_MONOMER or MetaCyc_GI50_898_MONOMER or MetaCyc_GI50_1406_MONOMER or MetaCyc_GI50_1407_MONOMER or MetaCyc_GI50_2205_MONOMER or MetaCyc_GI50_2338_MONOMER or MetaCyc_GI50_3277_MONOMER or MetaCyc_GI50_127_MONOMER or MetaCyc_GI50_1682_MONOMER or MetaCyc_GI50_2435_MONOMER or MetaCyc_GI50_3327_MONOMER

28. Carbon-dioxide:ammonia ligase (ADP-forming,carbamate-phosphorylating), EC 6.3.4.16
   3 H(+) + carbamoyl phosphate(2-) + 2 ADP + phosphate ⇌ CO(2) + NH4(+) + H2O + 2 ATP  (intracellular)
   Genes: Dbac_2177 or MetaCyc_GI50_135_MONOMER or MetaCyc_GI50_3277_MONOMER

29. Succinate-semialdehyde:NADP+ oxidoreductase, EC 1.2.1.16, 1.2.1.79
   2 H(+) + succinate(2-) + NADPH ⇌ 4-oxobutanoate + H2O + NADP(+)  (intracellular)
   Genes: Dbac_2142 or MetaCyc_GI50_2187_MONOMER

30. L-Citrulline:L-aspartate ligase (AMP-forming), EC 6.3.4.5
   H(+) + diphosphate(3-) + AMP + (N(omega)-L-arginino)succinate(1-) ⇌ L-citrulline zwitterion + ATP + L-aspartate(1-)  (intracellular)
   Genes: Dbac_0247 or MetaCyc_GI50_256_MONOMER

31. 2-(Nomega-L-arginino)succinate arginine-lyase (fumarate-forming), EC 4.3.2.1
   L-argininium(1+) + fumarate(2-) ⇌ (N(omega)-L-arginino)succinate(1-)  (intracellular)
   Genes: Dbac_0248 or MetaCyc_GI50_257_MONOMER

Subsystem: Alanine, aspartate and glutamate metabolism